Cardiolipin Biosynthesis CL(16:0/18:0/18:0/22:5(4Z,7Z,10Z,13Z,16Z)) (SMP0068569, PW069582)

Organism: Mus musculus
Category: Metabolic

Description:
Cardiolipin (CL) is an important component of the inner mitochondrial membrane where it constitutes about 20% of the total lipid composition. It is essential for the optimal function of numerous enzymes that are involved in mitochondrial energy metabolism (Wikipedia). Cardiolipin biosynthesis occurs mainly in the mitochondria, but there also exists an alternative synthesis route for CDP-diacylglycerol that takes place in the endoplasmic reticulum. This second route may supplement this pathway. All membrane-localized enzymes are coloured dark green in the image. First, dihydroxyacetone phosphate (or glycerone phosphate) from glycolysis is used by the cytosolic enzyme glycerol-3-phosphate dehydrogenase [NAD(+)] to synthesize sn-glycerol 3-phosphate. Second, the mitochondrial outer membrane enzyme glycerol-3-phosphate acyltransferase esterifies an acyl-group to the sn-1 position of sn-glycerol 3-phosphate to form 1-acyl-sn-glycerol 3-phosphate (lysophosphatidic acid or LPA). Third, the enzyme 1-acyl-sn-glycerol-3-phosphate acyltransferase converts LPA into phosphatidic acid (PA or 1,2-diacyl-sn-glycerol 3-phosphate) by esterifying an acyl-group to the sn-2 position of the glycerol backbone. PA is then transferred to the inner mitochondrial membrane to continue cardiolipin synthesis. Fourth, magnesium-dependent phosphatidate cytidylyltransferase catalyzes the conversion of PA into CDP-diacylglycerol. Fifth, CDP-diacylglycerol--glycerol-3-phosphate 3-phosphatidyltransferase synthesizes phosphatidylglycerophosphate (PGP). Sixth, phosphatidylglycerophosphatase and protein-tyrosine phosphatase dephosphorylates PGP to form phosphatidylglycerol (PG). Last, cardiolipin synthase catalyzes the synthesis of cardiolipin by transferring a phosphatidyl group from a second CDP-diacylglycerol to PG. It requires a divalent metal cation cofactor.

Proteins:
Glycerol-3-phosphate acyltransferase 1, mitochondrial (Gpam, Q61586); Phosphatidylglycerophosphatase and protein-tyrosine phosphatase 1 (Ptpmt1, Q66GT5); CDP-diacylglycerol--glycerol-3-phosphate 3-phosphatidyltransferase, mitochondrial (Pgs1, Q8BHF7); Phosphatidate cytidylyltransferase 2 (Cds2, Q99L43); 1-acyl-sn-glycerol-3-phosphate acyltransferase epsilon (Agpat5, Q9D1E8); Cardiolipin synthase (CMP-forming) (Crls1, Q80ZM8); Glycerol-3-phosphate dehydrogenase [NAD(+)], cytoplasmic (Gpd1, P13707)

Metabolites:
CDP-DG(16:0/18:0); CDP-DG(18:0/22:5(4Z,7Z,10Z,13Z,16Z)); CL(16:0/18:0/18:0/22:5(4Z,7Z,10Z,13Z,16Z)); Coenzyme A; Cytidine monophosphate; Cytidine triphosphate; Dihydroxyacetone phosphate; Glycerol 3-phosphate; Hydrogen Ion; LPA(16:0/0:0); NAD; NADH; PA(16:0/18:0); PG(16:0/18:0); PGP(16:0/18:0); Palmityl-CoA; Phosphate; Pyrophosphate; Stearoyl-CoA; Water

Reactions and transport:
1. NADH + Dihydroxyacetone phosphate + Hydrogen Ion => NAD + Glycerol 3-phosphate; catalyst: Glycerol-3-phosphate dehydrogenase [NAD(+)], cytoplasmic (Gpd1)
2. Palmityl-CoA + Glycerol 3-phosphate => Coenzyme A + LPA(16:0/0:0); catalyst: Glycerol-3-phosphate acyltransferase 1, mitochondrial (Gpam)
3. Stearoyl-CoA + LPA(16:0/0:0) => Coenzyme A + PA(16:0/18:0); catalyst: 1-acyl-sn-glycerol-3-phosphate acyltransferase epsilon (Agpat5)
4. Transport: PA(16:0/18:0) [Mitochondrial Outer Membrane] => PA(16:0/18:0) [Mitochondrial Inner Membrane]
5. Cytidine triphosphate + PA(16:0/18:0) => CDP-DG(16:0/18:0) + Pyrophosphate; catalyst: Phosphatidate cytidylyltransferase 2 (Cds2); EC 2.7.7.41
6. CDP-DG(16:0/18:0) + Glycerol 3-phosphate => Cytidine monophosphate + PGP(16:0/18:0); catalyst: CDP-diacylglycerol--glycerol-3-phosphate 3-phosphatidyltransferase, mitochondrial (Pgs1); EC 2.7.8.5
7. Water + PGP(16:0/18:0) => PG(16:0/18:0) + Phosphate; catalyst: Phosphatidylglycerophosphatase and protein-tyrosine phosphatase 1 (Ptpmt1)
8. CDP-DG(18:0/22:5(4Z,7Z,10Z,13Z,16Z)) + PG(16:0/18:0) => Cytidine monophosphate + CL(16:0/18:0/18:0/22:5(4Z,7Z,10Z,13Z,16Z)); catalyst: Cardiolipin synthase (CMP-forming) (Crls1)

Linked pathways:
Glycolysis via Dihydroxyacetone phosphate